One subsystem of Shigella flexneri 2a str. 301_GCF_000006925.2.seed (wupeng1998/PEAR), a genome-scale metabolic model of Shigella flexneri 2a str. 301: 15 reactions and 13 genes.
The model file names no subsystems; reactions are grouped by the subsystem or pathway that their identifiers have in BiGG, VMH, KEGG or MetaCyc, so a group may be only a fragment of its pathway.

- L-Glutamine + Chorismate <-> L-Glutamate + ADC in the cytosol. chorismate:L-glutamine aminotransferase (EC 2.6.1.85), encoded by pabA [NP_709135.1] or pabB [NP_707310.1].
- ATP + L-Glutamate + Dihydropteroate -> ADP + Phosphate + H+ + Dihydrofolate in the cytosol. 7,8-dihydropteroate:L-glutamate ligase (ADP-forming) (EC 6.3.2.12, 6.3.2.17), encoded by folC [NP_708197.1] and folC [NP_708197.1].
- ATP + L-Glutamate + Tetrahydrofolate -> ADP + Phosphate + H+ + THF-L-glutamate in the cytosol. Tetrahydrofolate:L-glutamate gamma-ligase (ADP-forming) (EC 6.3.2.17), encoded by folC [NP_708197.1].
- ADC -> Pyruvate + H+ + ABEE in the cytosol. 4-amino-4-deoxychorismate pyruvate-lyase (EC 4.1.3.38), encoded by pabC [NP_707012.1].
- ABEE + 2-Amino-4-hydroxy-6-hydroxymethyl-7-8-dihydropteridinediphosphate -> PPi + H+ + Dihydropteroate in the cytosol. 2-amino-4-hydroxy-6-hydroxymethyl-7,8-dihydropteridine-diphosphate:4-aminobenzoate 2-amino-4-hydroxydihydropteridine-6-methenyltransferase (EC 2.5.1.15), encoded by folP [NP_708976.4] or folK [NP_706090.1].
- ABEE + 6-hydroxymethyl dihydropterin <-> H2O + Dihydropteroate in the cytosol. 2-amino-4-hydroxy-6-hydroxymethyl-7,8-dihydropteridine:4-aminobenzoate 2-amino-4-hydroxydihydropteridine-6-methenyltransferase (EC 2.5.1.15), encoded by folP [NP_708976.4] or folK [NP_706090.1].
- H2O + GTP -> Formamidopyrimidine nucleoside triphosphate in the cytosol. GTP 8,9-hydrolase (EC 3.5.4.16), encoded by folE [NP_708052.1].
- H2O + Formamidopyrimidine nucleoside triphosphate <-> Formate + H+ + 2,5-Diaminopyrimidine nucleoside triphosphate in the cytosol. formamidopyrimidine nucleoside triphosphate amidohydrolase (EC 3.5.4.16), encoded by folE [NP_708052.1].
- 2,5-Diaminopyrimidine nucleoside triphosphate <-> 2,5-Diamino-6-(5'-triphosphoryl-3',4'-trihydroxy-2'-oxopentyl)- amino-4-oxopyrimidine in the cytosol. 2,5-Diaminopyrimidine nucleoside triphosphate mutase (EC 3.5.4.16), encoded by yicP [NP_709529.1] or folE [NP_708052.1].
- 2,5-Diamino-6-(5'-triphosphoryl-3',4'-trihydroxy-2'-oxopentyl)- amino-4-oxopyrimidine -> H2O + 7,8-Dihydroneopterin 3'-triphosphate in the cytosol. 2-Amino-4-hydroxy-6-(erythro-1,2,3-trihydroxypropyl) dihydropteridine triphosphate hydrolase (EC 3.5.4.16), encoded by ybgI [NP_706522.1] or folE [NP_708052.1].
- H2O + 7,8-Dihydroneopterin 3'-triphosphate -> PPi + 2 H+ + Dihydroneopterin phosphate in the cytosol. Dihydroneopterin triphosphate pyrophosphatase (EC 3.6.1.-, 3.6.1.67), encoded by ntpA [NP_707724.2].
- 3 H2O + 7,8-Dihydroneopterin 3'-triphosphate -> 3 Phosphate + 3 H+ + Dihydroneopterin in the cytosol. 2-Amino-4-hydroxy-6-(erythro-1,2,3-trihydroxypropyl) dihydropteridine triphosphate phosphohydrolase (alkaline optimum) (EC 3.1.3.1), encoded by phoA [NP_706185.1].
- Dihydroneopterin <-> Glycolaldehyde + 6-hydroxymethyl dihydropterin in the cytosol. 2-amino-4-hydroxy-6-(D-erythro-1,2,3-trihydroxypropyl)-7,8-dihydropteridine glycolaldehyde-lyase (EC 4.1.2.25), encoded by folB [NP_708868.2].
- ATP + 6-hydroxymethyl dihydropterin -> AMP + H+ + 2-Amino-4-hydroxy-6-hydroxymethyl-7-8-dihydropteridinediphosphate in the cytosol. ATP:2-amino-4-hydroxy-6-hydroxymethyl-7,8-dihydropteridine 6'-pyrophosphotransferase (EC 2.7.6.3), encoded by folK [NP_706090.1].
- 2 NADP + Base Q <-> 2 NADPH + 3 H+ + 7-Cyano-7-deazaguanine in the cytosol. 7-aminomethyl-7-carbaguanine:NADP+ oxidoreductase (EC 1.7.1.13), encoded by queF [NP_708588.1].

Subsystem: Folate biosynthesis